Tyrosine degradation in Homo sapiens
Subsystem of S1SBMLmodel (csiharath/Mitocore_Calpainopathy), a genome-scale metabolic model of Homo sapiens. It holds 6 reactions and 6 genes.

- 2-Oxoglutarate + L-Tyrosine ⇌ 3-(4-Hydroxyphenyl)pyruvate + L-Glutamate in the cytosol. TYRTA L-Tyrosine + 2-Oxoglutarate --> 3-(4-Hydroxyphenyl)pyruvate + L-Glutamate (EC 2.6.1.1, 2.6.1.5), encoded by GOT1.
- Oxygen + 3-(4-Hydroxyphenyl)pyruvate → CO2 + Homogentisate in the cytosol. 34HPPOR 3-(4-Hydroxyphenyl)pyruvate + Oxygen --> Homogentisate + CO2 (EC 1.13.11.27), encoded by HPD.
- Oxygen + Homogentisate → H + 4-Maleylacetoacetate in the cytosol. HGNTOR Homogentisate + Oxygen --> 4-Maleylacetoacetate (EC 1.13.11.5), encoded by HGD.
- 4-Maleylacetoacetate → 4-Fumarylacetoacetate in the cytosol. MACACI 4-Maleylacetoacetate --> 4-Fumarylacetoacetate (EC 5.2.1.2), encoded by GSTZ1.
- H2O + 4-Fumarylacetoacetate → H + Acetoacetate + Fumarate in the cytosol. FUMAC 4-Fumarylacetoacetate + H2O --> Acetoacetate + Fumarate (EC 3.7.1.2), encoded by FAH.
- L-Tyrosine + H2O + Oxygen → Ammonia + Hydrogen peroxide + 3-(4-Hydroxyphenyl)pyruvate in the cytosol. TYRTB MitoCore L-Tyrosine + H2O + Oxygen --> 3-(4-Hydroxyphenyl)pyruvate + Ammonia + Hydrogen peroxide (EC 1.4.3.2), encoded by IL4I1.

Genes: GOT1, IL4I1, HPD, HGD, GSTZ1, FAH